One subsystem of model (lightning-sagar/NRNB_demo), a genome-scale metabolic model of an organism or community that the file does not name: 52 reactions and 110 genes.
The model file names no subsystems; reactions are grouped by the subsystem or pathway that their identifiers have in BiGG, VMH, KEGG or MetaCyc, so a group may be only a fragment of its pathway.

1. ATP synthase (four protons for one ATP) (periplasm), EC 3.6.3.14
   ADP [cytosol] + 4 H+ [periplasm] + Phosphate [cytosol] <-> ATP [cytosol] + H2O [cytosol] + 3 H+ [cytosol]
   Genes: (NC_000913_3_3667 and NC_000913_3_3668 and NC_000913_3_3669 and NC_000913_3_3671 and NC_000913_3_3672) or (NC_000913_3_3666 and NC_000913_3_3667 and NC_000913_3_3668 and NC_000913_3_3669 and NC_000913_3_3670 and NC_000913_3_3671 and NC_000913_3_3672 and NC_000913_3_3673) or (NC_000913_3_3666 and NC_000913_3_3667 and NC_000913_3_3668 and NC_000913_3_3669 and NC_000913_3_3670 and NC_000913_3_3671 and NC_000913_3_3672 and NC_000913_3_3673 and NC_000913_3_3674)

2. Cytochrome oxidase bd (ubiquinol-8: 2 protons) (periplasm)
   2 H+ [cytosol] + 0.5 O2 [cytosol] + Ubiquinol-8 [cytosol] -> H2O [cytosol] + 2 H+ [periplasm] + Ubiquinone-8 [cytosol]
   Genes: NC_000913_3_953 or (NC_000913_3_716 and NC_000913_3_717) or (NC_000913_3_953 and NC_000913_3_954) or (NC_000913_3_716 and NC_000913_3_717 and NC_000913_3_718)

3. Cytochrome oxidase bo3 (ubiquinol-8: 4 protons) (periplasm)
   4 H+ [cytosol] + 0.5 O2 [cytosol] + Ubiquinol-8 [cytosol] -> H2O [cytosol] + 4 H+ [periplasm] + Ubiquinone-8 [cytosol]
   Genes: (NC_000913_3_422 and NC_000913_3_423) or (NC_000913_3_421 and NC_000913_3_422 and NC_000913_3_423 and NC_000913_3_424)

4. Formate dehydrogenase (quinone-8) (periplasm)
   Formate [periplasm] + 2 H+ [cytosol] + Ubiquinone-8 [cytosol] -> CO2 [periplasm] + H+ [periplasm] + Ubiquinol-8 [cytosol]
   Genes: (NC_000913_3_1451 and NC_000913_3_1452 and NC_000913_3_1453) or (NC_000913_3_1451 and NC_000913_3_3812 and NC_000913_3_3813) or (NC_000913_3_3812 and NC_000913_3_3813 and NC_000913_3_3814)

5. Formate dehydrogenase (quinone-8) (periplasm), EC 1.2.2.1
   Formate [periplasm] + 2 H+ [cytosol] + Ubiquinone-8 [cytosol] -> CO2 [cytosol] + H+ [periplasm] + Ubiquinol-8 [cytosol]
   Genes: (NC_000913_3_1451 and NC_000913_3_1452 and NC_000913_3_1453) or (NC_000913_3_3812 and NC_000913_3_3813 and NC_000913_3_3814)

6. Glycerol-3-phosphate dehydrogenase (ubiquinone-8)
   Glycerol 3-phosphate + Ubiquinone-8 -> Dihydroxyacetone phosphate + Ubiquinol-8  (cytosol)
   Genes: NC_000913_3_3354 or (NC_000913_3_2208 and NC_000913_3_2210) or (NC_000913_3_2208 and NC_000913_3_2209 and NC_000913_3_2210)

7. Glucose dehydrogenase (ubiquinone-8 as acceptor) (periplasm)
   D-Glucose [periplasm] + H2O [periplasm] + Ubiquinone-8 [cytosol] -> D-Gluconate [periplasm] + H+ [periplasm] + Ubiquinol-8 [cytosol]
   Genes: NC_000913_3_119 or NC_000913_3_814 or NC_000913_3_964

8. Hydrogenase (ubiquinone-8: 2 protons) (periplasm)
   Hydrogen [cytosol] + 2 H+ [cytosol] + Ubiquinone-8 [cytosol] -> 2 H+ [periplasm] + Ubiquinol-8 [cytosol]
   Genes: (NC_000913_3_2938 and NC_000913_3_2941) or (NC_000913_3_947 and NC_000913_3_948) or (NC_000913_3_2670 and NC_000913_3_2672 and NC_000913_3_2673) or (NC_000913_3_947 and NC_000913_3_948 and NC_000913_3_949) or (NC_000913_3_2938 and NC_000913_3_2939 and NC_000913_3_2940 and NC_000913_3_2941) or (NC_000913_3_2453 and NC_000913_3_2670 and NC_000913_3_2671 and NC_000913_3_2673 and NC_000913_3_2674 and NC_000913_3_2675) or (NC_000913_3_2670 and NC_000913_3_2671 and NC_000913_3_2672 and NC_000913_3_2673 and NC_000913_3_2674 and NC_000913_3_2675)

9. D-lactate dehydrogenase
   D-Lactate + Ubiquinone-8 -> Pyruvate + Ubiquinol-8  (cytosol)
   Genes: NC_000913_3_2101

10. Pyruvate oxidase
   H2O + Pyruvate + Ubiquinone-8 -> Acetate + CO2 + Ubiquinol-8  (cytosol)
   Genes: NC_000913_3_848

11. L-Lactate dehydrogenase (ubiquinone), EC 1.1.2.3
   L-Lactate + Ubiquinone-8 -> Pyruvate + Ubiquinol-8  (cytosol)
   Genes: NC_000913_3_3540 or (NC_000913_3_301 and NC_000913_3_302 and NC_000913_3_303)

12. NADH dehydrogenase (ubiquinone-8 & 3 protons) (periplasm), EC 1.6.5.3
   4 H+ [cytosol] + NADH [cytosol] + Ubiquinone-8 [cytosol] -> 3 H+ [periplasm] + NAD+ [cytosol] + Ubiquinol-8 [cytosol]
   Genes: (NC_000913_3_2248 and NC_000913_3_2250 and NC_000913_3_2251 and NC_000913_3_2253 and NC_000913_3_2256) or (NC_000913_3_2246 and NC_000913_3_2247 and NC_000913_3_2248 and NC_000913_3_2249 and NC_000913_3_2250 and NC_000913_3_2251 and NC_000913_3_2253 and NC_000913_3_2254 and NC_000913_3_2255 and NC_000913_3_2256 and NC_000913_3_2257) or (NC_000913_3_2245 and NC_000913_3_2246 and NC_000913_3_2247 and NC_000913_3_2248 and NC_000913_3_2249 and NC_000913_3_2250 and NC_000913_3_2251 and NC_000913_3_2252 and NC_000913_3_2253 and NC_000913_3_2254 and NC_000913_3_2255 and NC_000913_3_2256) or (NC_000913_3_2246 and NC_000913_3_2247 and NC_000913_3_2248 and NC_000913_3_2249 and NC_000913_3_2250 and NC_000913_3_2251 and NC_000913_3_2252 and NC_000913_3_2253 and NC_000913_3_2254 and NC_000913_3_2255 and NC_000913_3_2256 and NC_000913_3_2257) or (NC_000913_3_2245 and NC_000913_3_2246 and NC_000913_3_2247 and NC_000913_3_2248 and NC_000913_3_2249 and NC_000913_3_2250 and NC_000913_3_2251 and NC_000913_3_2252 and NC_000913_3_2253 and NC_000913_3_2254 and NC_000913_3_2255 and NC_000913_3_2256 and NC_000913_3_2257)

13. NADH dehydrogenase (ubiquinone-8 )
   H+ + NADH + Ubiquinone-8 -> NAD+ + Ubiquinol-8  (cytosol)
   Genes: NC_000913_3_1081 or NC_000913_3_3648 or NC_000913_3_44 or NC_000913_3_877 or NC_000913_3_980

14. NADPH Quinone Reductase (Ubiquinone-8)
   H+ + NADPH + Ubiquinone-8 -> NADP+ + Ubiquinol-8  (cytosol)
   Genes: NC_000913_3_2969 or NC_000913_3_3966 or NC_000913_3_877

15. NAD transhydrogenase, EC 1.6.1.1, 1.6.1.2, 1.6.1.3
   NAD+ + NADPH -> NADH + NADP+  (cytosol)
   Genes: NC_000913_3_3882 or (NC_000913_3_1578 and NC_000913_3_1579)

16. Nitrate reductase (Ubiquinol-8) (periplasm)
   2 H+ [cytosol] + Nitrate [cytosol] + Ubiquinol-8 [cytosol] -> H2O [cytosol] + 2 H+ [periplasm] + Nitrite [cytosol] + Ubiquinone-8 [cytosol]
   Genes: NC_000913_3_1443 or (NC_000913_3_1199 and NC_000913_3_1200 and NC_000913_3_1202) or (NC_000913_3_1441 and NC_000913_3_1443 and NC_000913_3_1444) or (NC_000913_3_1199 and NC_000913_3_1200 and NC_000913_3_1201 and NC_000913_3_1202) or (NC_000913_3_1441 and NC_000913_3_1442 and NC_000913_3_1443 and NC_000913_3_1444)

17. Nitrite Reductase (NADH), EC 1.7.1.15, 1.7.1.4
   5 H+ + 3 NADH + Nitrite -> 2 H2O + 3 NAD+ + Ammonium  (cytosol)
   Genes: NC_000913_3_3295 or (NC_000913_3_3295 and NC_000913_3_3296)

18. Polyphosphate kinase
   ATP + Phosphate -> ADP + Diphosphate  (cytosol)
   Genes: NC_000913_3_2467

19. Polyphosphate kinase
   ATP + Diphosphate -> ADP + Inorganic triphosphate  (cytosol)
   Genes: NC_000913_3_2467

20. Quinol monooxygenase (Ubiquinol-8)
   2 O2 + Ubiquinol-8 -> 2 H+ + 2 Superoxide anion + Ubiquinone-8  (cytosol)
   Genes: NC_000913_3_2970

21. Succinate dehyrdogenase
   FADH2 + Ubiquinone-8 -> FAD + Ubiquinol-8  (cytosol)
   Genes: NC_000913_3_1677 and NC_000913_3_2721

22. Succinate dehydrogenase (irreversible)
   Ubiquinone-8 + Succinate -> Fumarate + Ubiquinol-8  (cytosol)
   Genes: (NC_000913_3_707 and NC_000913_3_708) or (NC_000913_3_706 and NC_000913_3_707 and NC_000913_3_708) or (NC_000913_3_705 and NC_000913_3_706 and NC_000913_3_707 and NC_000913_3_708)

23. Tetrathionate Dehydrogenase ubiquinone 8  periplasm
   Ubiquinol-8 [cytosol] + Tetrathionate [periplasm] -> 2 H+ [periplasm] + Ubiquinone-8 [cytosol] + 2 Thiosulfate [periplasm]
   Genes: NC_000913_3_1651

24. Thiosulfate Dehydrogenase menaquinone 8  periplasm
   2 H+ [periplasm] + Menaquinol 8 [cytosol] + Thiosulfate [periplasm] -> Hydrogen sulfide [periplasm] + 2 H+ [cytosol] + Menaquinone 8 [cytosol] + Sulfite [periplasm]
   Genes: NC_000913_3_1647 and NC_000913_3_1648

25. Formate Dehydrogenase (menaquinone-8) (periplasm)
   Formate [periplasm] + 2 H+ [cytosol] + Menaquinone 8 [cytosol] -> CO2 [periplasm] + H+ [periplasm] + Menaquinol 8 [cytosol]
   Genes: (NC_000913_3_1451 and NC_000913_3_1452 and NC_000913_3_1453) or (NC_000913_3_1451 and NC_000913_3_3812 and NC_000913_3_3813) or (NC_000913_3_3812 and NC_000913_3_3813 and NC_000913_3_3814)

26. Cytochrome oxidase bd (menaquinol-8: 2 protons) (periplasm)
   2 H+ [cytosol] + Menaquinol 8 [cytosol] + 0.5 O2 [cytosol] -> H2O [cytosol] + 2 H+ [periplasm] + Menaquinone 8 [cytosol]
   Genes: NC_000913_3_953 or (NC_000913_3_953 and NC_000913_3_954)

27. Formate Dehydrogenase (menaquinone-8) (periplasm), EC 1.2.2.1
   Formate [periplasm] + 2 H+ [cytosol] + Menaquinone 8 [cytosol] -> CO2 [cytosol] + H+ [periplasm] + Menaquinol 8 [cytosol]
   Genes: (NC_000913_3_1451 and NC_000913_3_1452 and NC_000913_3_1453) or (NC_000913_3_3812 and NC_000913_3_3813 and NC_000913_3_3814)

28. Dimethyl sulfoxide reductase (Menaquinol 8) (periplasm)
   Dimethyl sulfoxide [periplasm] + Menaquinol 8 [cytosol] -> Dimethyl sulfide [periplasm] + H2O [periplasm] + Menaquinone 8 [cytosol]
   Genes: NC_000913_3_1651 or NC_000913_3_1850 or (NC_000913_3_1564 and NC_000913_3_871) or (NC_000913_3_1850 and NC_000913_3_1851) or (NC_000913_3_870 and NC_000913_3_871 and NC_000913_3_872)

29. Glycerol-3-phosphate dehydrogenase (menaquinone-8)
   Glycerol 3-phosphate + Menaquinone 8 -> Dihydroxyacetone phosphate + Menaquinol 8  (cytosol)
   Genes: (NC_000913_3_2208 and NC_000913_3_2210) or (NC_000913_3_2208 and NC_000913_3_2209 and NC_000913_3_2210)

30. Nitrate reductase (Menaquinol-8) (periplasm)
   2 H+ [cytosol] + Menaquinol 8 [cytosol] + Nitrate [cytosol] -> H2O [cytosol] + 2 H+ [periplasm] + Menaquinone 8 [cytosol] + Nitrite [cytosol]
   Genes: NC_000913_3_1443 or (NC_000913_3_1199 and NC_000913_3_1200 and NC_000913_3_1202) or (NC_000913_3_1441 and NC_000913_3_1443 and NC_000913_3_1444) or (NC_000913_3_1199 and NC_000913_3_1200 and NC_000913_3_1201 and NC_000913_3_1202) or (NC_000913_3_1441 and NC_000913_3_1442 and NC_000913_3_1443 and NC_000913_3_1444)

31. Hydrogenase (menaquinone8: 2 protons) (periplasm)
   Hydrogen [cytosol] + 2 H+ [cytosol] + Menaquinone 8 [cytosol] -> 2 H+ [periplasm] + Menaquinol 8 [cytosol]
   Genes: (NC_000913_3_2938 and NC_000913_3_2941) or (NC_000913_3_947 and NC_000913_3_948) or (NC_000913_3_947 and NC_000913_3_948 and NC_000913_3_949) or (NC_000913_3_2938 and NC_000913_3_2939 and NC_000913_3_2940 and NC_000913_3_2941)

32. Quinol monooxygenase (menaquinol 8)
   Menaquinol 8 + 2 O2 -> 2 H+ + Menaquinone 8 + 2 Superoxide anion  (cytosol)
   Genes: NC_000913_3_2970

33. L-Lactate dehydrogenase (menaquinone), EC 1.1.2.3
   L-Lactate + Menaquinone 8 -> Menaquinol 8 + Pyruvate  (cytosol)
   Genes: NC_000913_3_3540 or (NC_000913_3_301 and NC_000913_3_302 and NC_000913_3_303)

34. Tetrathionate Dehydrogenase menaquinone 8  periplasm
   Menaquinol 8 [cytosol] + Tetrathionate [periplasm] -> 2 H+ [periplasm] + Menaquinone 8 [cytosol] + 2 Thiosulfate [periplasm]
   Genes: NC_000913_3_1651

35. NADH dehydrogenase (menaquinone-8 & 0 protons)
   H+ + Menaquinone 8 + NADH -> Menaquinol 8 + NAD+  (cytosol)
   Genes: NC_000913_3_1081 or NC_000913_3_3648 or NC_000913_3_44 or NC_000913_3_980

36. Trimethylamine N-oxide reductase (menaquinol 8) (periplasm)
   H+ [periplasm] + Menaquinol 8 [cytosol] + Trimethylamine N-oxide [periplasm] -> H2O [periplasm] + Menaquinone 8 [cytosol] + Trimethylamine [periplasm]
   Genes: NC_000913_3_1850 or (NC_000913_3_1850 and NC_000913_3_1851) or (NC_000913_3_972 and NC_000913_3_973)

37. NADH dehydrogenase (menaquinone-8 & 3 protons) (periplasm), EC 1.6.5.3
   4 H+ [cytosol] + Menaquinone 8 [cytosol] + NADH [cytosol] -> 3 H+ [periplasm] + Menaquinol 8 [cytosol] + NAD+ [cytosol]
   Genes: (NC_000913_3_2248 and NC_000913_3_2250 and NC_000913_3_2251 and NC_000913_3_2253 and NC_000913_3_2256) or (NC_000913_3_2246 and NC_000913_3_2247 and NC_000913_3_2248 and NC_000913_3_2249 and NC_000913_3_2250 and NC_000913_3_2251 and NC_000913_3_2253 and NC_000913_3_2254 and NC_000913_3_2255 and NC_000913_3_2256 and NC_000913_3_2257) or (NC_000913_3_2245 and NC_000913_3_2246 and NC_000913_3_2247 and NC_000913_3_2248 and NC_000913_3_2249 and NC_000913_3_2250 and NC_000913_3_2251 and NC_000913_3_2252 and NC_000913_3_2253 and NC_000913_3_2254 and NC_000913_3_2255 and NC_000913_3_2256) or (NC_000913_3_2246 and NC_000913_3_2247 and NC_000913_3_2248 and NC_000913_3_2249 and NC_000913_3_2250 and NC_000913_3_2251 and NC_000913_3_2252 and NC_000913_3_2253 and NC_000913_3_2254 and NC_000913_3_2255 and NC_000913_3_2256 and NC_000913_3_2257) or (NC_000913_3_2245 and NC_000913_3_2246 and NC_000913_3_2247 and NC_000913_3_2248 and NC_000913_3_2249 and NC_000913_3_2250 and NC_000913_3_2251 and NC_000913_3_2252 and NC_000913_3_2253 and NC_000913_3_2254 and NC_000913_3_2255 and NC_000913_3_2256 and NC_000913_3_2257)

38. NADPH Quinone Reductase (Menaquinone-8)
   H+ + Menaquinone 8 + NADPH -> Menaquinol 8 + NADP+  (cytosol)
   Genes: NC_000913_3_2827 or NC_000913_3_2969

39. Thiosulfate Dehydrogenase Demethylmenaquinol 8  periplasm
   2-Demethylmenaquinol 8 [cytosol] + 2 H+ [periplasm] + Thiosulfate [periplasm] -> 2-Demethylmenaquinone 8 [cytosol] + Hydrogen sulfide [periplasm] + 2 H+ [cytosol] + Sulfite [periplasm]
   Genes: NC_000913_3_1647 and NC_000913_3_1648

40. Glycerol-3-phosphate dehydrogenase (demethylmenaquinone-8), EC 1.1.99.5
   2-Demethylmenaquinone 8 + Glycerol 3-phosphate -> 2-Demethylmenaquinol 8 + Dihydroxyacetone phosphate  (cytosol)
   Genes: (NC_000913_3_2208 and NC_000913_3_2210) or (NC_000913_3_2208 and NC_000913_3_2209 and NC_000913_3_2210)

41. Dimethyl sulfoxide reductase (Demethylmenaquinol 8) (periplasm)
   2-Demethylmenaquinol 8 [cytosol] + Dimethyl sulfoxide [periplasm] -> 2-Demethylmenaquinone 8 [cytosol] + Dimethyl sulfide [periplasm] + H2O [periplasm]
   Genes: NC_000913_3_1651 or NC_000913_3_1850 or (NC_000913_3_1850 and NC_000913_3_1851) or (NC_000913_3_870 and NC_000913_3_871 and NC_000913_3_872)

42. Hydrogenase (Demethylmenaquinone-8: 2 protons) (periplasm), EC 1.18.99.1
   2-Demethylmenaquinone 8 [cytosol] + Hydrogen [cytosol] + 2 H+ [cytosol] -> 2-Demethylmenaquinol 8 [cytosol] + 2 H+ [periplasm]
   Genes: (NC_000913_3_2938 and NC_000913_3_2941) or (NC_000913_3_947 and NC_000913_3_948) or (NC_000913_3_947 and NC_000913_3_948 and NC_000913_3_949) or (NC_000913_3_2938 and NC_000913_3_2939 and NC_000913_3_2940 and NC_000913_3_2941)

43. Trimethylamine N-oxide reductase (demethylmenaquinol 8) (periplasm)
   2-Demethylmenaquinol 8 [cytosol] + H+ [periplasm] + Trimethylamine N-oxide [periplasm] -> 2-Demethylmenaquinone 8 [cytosol] + H2O [periplasm] + Trimethylamine [periplasm]
   Genes: NC_000913_3_1850 or (NC_000913_3_1850 and NC_000913_3_1851) or (NC_000913_3_972 and NC_000913_3_973)

44. NADH dehydrogenase (demethylmenaquinone-8 & 3 protons) (periplasm), EC 1.6.5.3
   2-Demethylmenaquinone 8 [cytosol] + 4 H+ [cytosol] + NADH [cytosol] -> 2-Demethylmenaquinol 8 [cytosol] + 3 H+ [periplasm] + NAD+ [cytosol]
   Genes: (NC_000913_3_2248 and NC_000913_3_2250 and NC_000913_3_2251 and NC_000913_3_2253 and NC_000913_3_2256) or (NC_000913_3_2246 and NC_000913_3_2247 and NC_000913_3_2248 and NC_000913_3_2249 and NC_000913_3_2250 and NC_000913_3_2251 and NC_000913_3_2253 and NC_000913_3_2254 and NC_000913_3_2255 and NC_000913_3_2256 and NC_000913_3_2257) or (NC_000913_3_2245 and NC_000913_3_2246 and NC_000913_3_2247 and NC_000913_3_2248 and NC_000913_3_2249 and NC_000913_3_2250 and NC_000913_3_2251 and NC_000913_3_2252 and NC_000913_3_2253 and NC_000913_3_2254 and NC_000913_3_2255 and NC_000913_3_2256) or (NC_000913_3_2246 and NC_000913_3_2247 and NC_000913_3_2248 and NC_000913_3_2249 and NC_000913_3_2250 and NC_000913_3_2251 and NC_000913_3_2252 and NC_000913_3_2253 and NC_000913_3_2254 and NC_000913_3_2255 and NC_000913_3_2256 and NC_000913_3_2257) or (NC_000913_3_2245 and NC_000913_3_2246 and NC_000913_3_2247 and NC_000913_3_2248 and NC_000913_3_2249 and NC_000913_3_2250 and NC_000913_3_2251 and NC_000913_3_2252 and NC_000913_3_2253 and NC_000913_3_2254 and NC_000913_3_2255 and NC_000913_3_2256 and NC_000913_3_2257)

45. NADH dehydrogenase (demethylmenaquinone-8 & 0 protons)
   2-Demethylmenaquinone 8 + H+ + NADH -> 2-Demethylmenaquinol 8 + NAD+  (cytosol)
   Genes: NC_000913_3_1081 or NC_000913_3_3648 or NC_000913_3_44 or NC_000913_3_980

46. NADPH Quinone Reductase (2-Demethylmenaquinone-8)
   2-Demethylmenaquinone 8 + H+ + NADPH -> 2-Demethylmenaquinol 8 + NADP+  (cytosol)
   Genes: NC_000913_3_2969

47. Thiosulfate Dehydrogenase ubiquinone 8  periplasm
   2 H+ [periplasm] + Ubiquinol-8 [cytosol] + Thiosulfate [periplasm] -> Hydrogen sulfide [periplasm] + 2 H+ [cytosol] + Ubiquinone-8 [cytosol] + Sulfite [periplasm]
   Genes: NC_000913_3_1647 and NC_000913_3_1648

48. NAD(P) transhydrogenase (periplasm), EC 1.6.1.1
   2 H+ [periplasm] + NADH [cytosol] + NADP+ [cytosol] -> 2 H+ [cytosol] + NAD+ [cytosol] + NADPH [cytosol]
   Genes: NC_000913_3_1578 and NC_000913_3_1579

49. Thioredoxin reductase (NADPH), EC 1.6.4.5, 1.8.1.9
   H+ + NADPH + Oxidized thioredoxin -> NADP+ + Reduced thioredoxin  (cytosol)
   Genes: NC_000913_3_2549 or NC_000913_3_483 or (NC_000913_3_2549 and NC_000913_3_864) or (NC_000913_3_3708 and NC_000913_3_864)

50. Trithionate Reductase
   Ubiquinol-8 [cytosol] + Trithionate [extracellular space] -> 4 H+ [cytosol] + Ubiquinone-8 [cytosol] + Sulfite [extracellular space] + Thiosulfate [extracellular space]
   Genes: NC_000913_3_1651

51. Crotonobetainyl-CoA: carnitine CoA transferase, EC 2.8.3.21
   L-Carnitine + Crotonobetainyl-CoA <-> L-Carnitinyl-CoA + Crotonobetaine  (cytosol)
   Genes: NC_000913_3_36

52. Carnityl-CoA dehydratse, EC 4.2.1.149
   L-Carnitinyl-CoA <-> Crotonobetainyl-CoA + H2O  (cytosol)
   Genes: NC_000913_3_34

Genes: NC_000913_3_3667, NC_000913_3_3668, NC_000913_3_3669, NC_000913_3_3671, NC_000913_3_3672, NC_000913_3_3666, NC_000913_3_3670, NC_000913_3_3673, NC_000913_3_3674, NC_000913_3_36, NC_000913_3_34, NC_000913_3_953, NC_000913_3_954, NC_000913_3_716, NC_000913_3_717, NC_000913_3_718, NC_000913_3_422, NC_000913_3_423, NC_000913_3_421, NC_000913_3_424, NC_000913_3_1651, NC_000913_3_1850, NC_000913_3_1564, NC_000913_3_871, NC_000913_3_1851, NC_000913_3_870, NC_000913_3_872, NC_000913_3_1451, NC_000913_3_1452, NC_000913_3_1453, NC_000913_3_3812, NC_000913_3_3813, NC_000913_3_3814, NC_000913_3_3354, NC_000913_3_2208, NC_000913_3_2210, NC_000913_3_2209, NC_000913_3_119, NC_000913_3_814, NC_000913_3_964, NC_000913_3_2938, NC_000913_3_2941, NC_000913_3_947, NC_000913_3_948, NC_000913_3_2670, NC_000913_3_2672, NC_000913_3_2673, NC_000913_3_949, NC_000913_3_2939, NC_000913_3_2940, NC_000913_3_2453, NC_000913_3_2671, NC_000913_3_2674, NC_000913_3_2675, NC_000913_3_2101, NC_000913_3_3540, NC_000913_3_301, NC_000913_3_302, NC_000913_3_303, NC_000913_3_1081, NC_000913_3_3648, NC_000913_3_44, NC_000913_3_980, NC_000913_3_2248, NC_000913_3_2250, NC_000913_3_2251, NC_000913_3_2253, NC_000913_3_2256, NC_000913_3_2246, NC_000913_3_2247, NC_000913_3_2249, NC_000913_3_2254, NC_000913_3_2255, NC_000913_3_2257, NC_000913_3_2245, NC_000913_3_2252, NC_000913_3_877, NC_000913_3_2969, NC_000913_3_3966, NC_000913_3_2827, NC_000913_3_3882, NC_000913_3_1578, NC_000913_3_1579, NC_000913_3_1443, NC_000913_3_1199, NC_000913_3_1200, NC_000913_3_1202, NC_000913_3_1441, NC_000913_3_1444, NC_000913_3_1201, NC_000913_3_1442, NC_000913_3_3295, NC_000913_3_3296, NC_000913_3_848, NC_000913_3_2467, NC_000913_3_2970, NC_000913_3_1677, NC_000913_3_2721, NC_000913_3_707, NC_000913_3_708, NC_000913_3_706, NC_000913_3_705, NC_000913_3_972, NC_000913_3_973, NC_000913_3_2549, NC_000913_3_483, NC_000913_3_864, NC_000913_3_3708, NC_000913_3_1647, NC_000913_3_1648

Subsystem: Oxidative Phosphorylation